A KEGG organism pathway
Organism: Gloeomargarita lithophora (Prokaryotes > Bacteria > Cyanobacteriota > Gloeomargarita) (part 4 of 6)
Derived from the reference map by orthology, which does not show that the pathway is active here.

Reaction sequence 49
(8) dUDP <=> dUTP. ATP + dUDP <=> ADP + dUTP (R02331, EC 2.7.4.6). Catalysed by nucleoside-diphosphate kinase: ndk.

Reaction sequence 50 (genes listed for only part of it)
(1) GTP <=> (8S)-3',8-Cyclo-7,8-dihydroguanosine 5'-triphosphate. GTP + S-Adenosyl-L-methionine + Reduced acceptor <=> (8S)-3',8-Cyclo-7,8-dihydroguanosine 5'-triphosphate + 5'-Deoxyadenosine + L-Methionine + Acceptor (R09394, EC 4.1.99.22). Catalysed by GTP 3',8-cyclase: moaA (GlitD10_1757).
(2) (8S)-3',8-Cyclo-7,8-dihydroguanosine 5'-triphosphate <=> Precursor Z. (8S)-3',8-Cyclo-7,8-dihydroguanosine 5'-triphosphate + H2O <=> Precursor Z + Diphosphate (R11372, EC 4.6.1.17). Catalysed by cyclic pyranopterin monophosphate synthase: moaC (GlitD10_1758).
(3) Precursor Z <=> Molybdopterin. Precursor Z + 2 Thiocarboxy-[sulfur-carrier protein] <=> Molybdopterin + 2 Sulfur-carrier protein (R09395, EC 2.8.1.12). Catalysed by molybdopterin synthase catalytic subunit: moaE (GlitD10_1760).
(4) Molybdopterin <=> Adenylated molybdopterin. Reaction R09726. No gene is listed for this step.
(5) Adenylated molybdopterin <=> Molybdoenzyme molybdenum cofactor. Adenylated molybdopterin + Molybdate <=> Molybdoenzyme molybdenum cofactor + AMP + H2O (R09735, EC 2.10.1.1). Catalysed by molybdopterin molybdotransferase: moeA (GlitD10_1756).

Reaction sequence 51 (genes listed for only part of it)
(1) AMP <=> IMP. Reaction R00181. No gene is listed for this step.
(2) IMP <=> Inosine. IMP + H2O <=> Inosine + Orthophosphate (R01126, EC 3.1.3.5). Catalysed by 5'-nucleotidase: GlitD10_0051, GlitD10_2591; 5'/3'-nucleotidase: surE-1 (GlitD10_0243), surE-2 (GlitD10_2207).
(3) From the substrate of step 1: AMP <=> Adenosine. AMP + H2O <=> Adenosine + Orthophosphate (R00183, EC 3.1.3.5). Catalysed by 5'-nucleotidase: GlitD10_0051, GlitD10_2591; 5'/3'-nucleotidase: surE-1, surE-2.
(4) Adenosine <=> Inosine. Adenosine + H2O <=> Inosine + Ammonia (R01560, EC 3.5.4.4). Catalysed by purine-nucleoside/S-methyl-5'-thioadenosine phosphorylase / adenosine deaminase: GlitD10_0151.
(5) Inosine <=> Hypoxanthine. Inosine + Orthophosphate <=> Hypoxanthine + alpha-D-Ribose 1-phosphate (R01863, EC 2.4.2.1). Catalysed by purine-nucleoside/S-methyl-5'-thioadenosine phosphorylase / adenosine deaminase: GlitD10_0151.
(6) Hypoxanthine <=> Xanthine. Reaction R01768 or R01769. No gene is listed for this step.
(7) Xanthine <=> Urate. Reaction R02103 or R02107. No gene is listed for this step.

Reaction sequence 52
(1) Chorismate <=> Prephenate (R01715, EC 5.4.99.5). Catalysed by chorismate mutase: aroH (GlitD10_0270).
(2) Prephenate <=> Phenylpyruvate. Prephenate <=> Phenylpyruvate + H2O + CO2 (R01373, EC 4.2.1.51). Catalysed by prephenate dehydratase: pheA2 (GlitD10_0510).
(3) Phenylpyruvate <=> L-Phenylalanine. L-Phenylalanine + 2-Oxoglutarate <=> Phenylpyruvate + L-Glutamate (R00694, EC 2.6.1.1, 2.6.1.9). Catalysed by aspartate aminotransferase: aspB (GlitD10_1393); histidinol-phosphate aminotransferase: hisC.

Reaction sequence 53
(1) Dimethylallyl diphosphate + Isopentenyl diphosphate <=> Geranyl diphosphate. Dimethylallyl diphosphate + Isopentenyl diphosphate <=> Diphosphate + Geranyl diphosphate (R01658, EC 2.5.1.1). Catalysed by geranylgeranyl diphosphate synthase, type II: GlitD10_1915.
(2) Geranyl diphosphate + Isopentenyl diphosphate <=> trans,trans-Farnesyl diphosphate. Geranyl diphosphate + Isopentenyl diphosphate <=> Diphosphate + trans,trans-Farnesyl diphosphate (R02003, EC 2.5.1.10). Catalysed by geranylgeranyl diphosphate synthase, type II: GlitD10_1915.
(3) trans,trans-Farnesyl diphosphate + Isopentenyl diphosphate <=> Geranylgeranyl diphosphate. trans,trans-Farnesyl diphosphate + Isopentenyl diphosphate <=> Diphosphate + Geranylgeranyl diphosphate (R02061, EC 2.5.1.29). Catalysed by geranylgeranyl diphosphate synthase, type II: GlitD10_1915.

Reaction sequence 54 (genes listed for only part of it)
(1) L-Methionine <=> S-Adenosyl-L-methionine. Orthophosphate + Diphosphate + S-Adenosyl-L-methionine <=> ATP + L-Methionine + H2O (R00177, EC 2.5.1.6). Catalysed by S-adenosylmethionine synthetase: metK (GlitD10_2381).
(2) S-Adenosyl-L-methionine <=> S-Adenosyl-L-homocysteine. S-Adenosyl-L-methionine + DNA cytosine <=> S-Adenosyl-L-homocysteine + 5-Methylcytosine in DNA (R04858, EC 2.1.1.37). Catalysed by DNA (cytosine-5)-methyltransferase 1: dcm-1 (GlitD10_0218), dcm-2 (GlitD10_0837), dcm-3 (GlitD10_1040), dcm-4 (GlitD10_1268), dcm-5 (GlitD10_1521), dcm-6 (GlitD10_2350).
(3) S-Adenosyl-L-homocysteine <=> L-Homocysteine. S-Adenosyl-L-homocysteine + H2O <=> Adenosine + L-Homocysteine (R00192, EC 3.13.2.1). Catalysed by adenosylhomocysteinase: ahcY (GlitD10_0982).
(4) L-Serine + L-Homocysteine <=> L-Cystathionine. Reaction R01290. No gene is listed for this step.

Reaction sequence 55 (genes listed for only part of it)
(1) Tetrahydrofolate <=> 5,10-Methylenetetrahydrofolate. 5,10-Methylenetetrahydrofolate + Glycine + H2O <=> Tetrahydrofolate + L-Serine (R00945, EC 2.1.2.1). Catalysed by glycine hydroxymethyltransferase: GlitD10_2917.
(2) 5,10-Methylenetetrahydrofolate <=> 5,10-Methenyltetrahydrofolate. 5,10-Methylenetetrahydrofolate + NADP+ <=> 5,10-Methenyltetrahydrofolate + NADPH (R01220, EC 1.5.1.5). Catalysed by methylenetetrahydrofolate dehydrogenase (NADP+) / methenyltetrahydrofolate cyclohydrolase: folD (GlitD10_0657).
(3) 5,10-Methenyltetrahydrofolate <=> 10-Formyltetrahydrofolate. 5,10-Methenyltetrahydrofolate + H2O <=> 10-Formyltetrahydrofolate + H+ (R01655, EC 3.5.4.9). Catalysed by methylenetetrahydrofolate dehydrogenase (NADP+) / methenyltetrahydrofolate cyclohydrolase: folD.
(4) 10-Formyltetrahydrofolate <=> Tetrahydrofolate. Reaction R00943. No gene is listed for this step.

Reaction sequence 56 (genes listed for only part of it)
(1) L-Valine <=> 3-Methyl-2-oxobutanoic acid. Reaction R01214. No gene is listed for this step.
(2) 3-Methyl-2-oxobutanoic acid <=> 2-Dehydropantoate. 5,10-Methylenetetrahydrofolate + 3-Methyl-2-oxobutanoic acid + H2O <=> Tetrahydrofolate + 2-Dehydropantoate (R01226, EC 2.1.2.11). Catalysed by 3-methyl-2-oxobutanoate hydroxymethyltransferase: panB (GlitD10_1840).
(3) 2-Dehydropantoate <=> (R)-Pantoate. Reaction R02472. No gene is listed for this step.
(4) New starting compound: L-Aspartate <=> beta-Alanine. L-Aspartate <=> beta-Alanine + CO2 (R00489, EC 4.1.1.11). Catalysed by aspartate 1-decarboxylase: panD (GlitD10_1462).
(5) (R)-Pantoate + beta-Alanine <=> Pantothenate. ATP + (R)-Pantoate + beta-Alanine <=> AMP + Diphosphate + Pantothenate (R02473, EC 6.3.2.1). Catalysed by pantoate ligase / CMP/dCMP kinase: panC-cmk (GlitD10_0906).

Reaction sequence 57 (genes listed for only part of it)
(1) Sulfate <=> Adenylyl sulfate. ATP + Sulfate <=> Diphosphate + Adenylyl sulfate (R00529, EC 2.7.7.4). Catalysed by sulfate adenylyltransferase: met3 (GlitD10_1945).
(2) Adenylyl sulfate <=> 3'-Phosphoadenylyl sulfate. Reaction R00509. No gene is listed for this step.
(3) 3'-Phosphoadenylyl sulfate <=> Sulfite. Thioredoxin + 3'-Phosphoadenylyl sulfate <=> Thioredoxin disulfide + Sulfite + Adenosine 3',5'-bisphosphate (R02021, EC 1.8.4.8). Catalysed by phosphoadenosine phosphosulfate reductase: cysH (GlitD10_0584).
(4) Sulfite <=> Hydrogen sulfide. Hydrogen sulfide + 6 Oxidized ferredoxin + 3 H2O <=> Sulfite + 6 Reduced ferredoxin + 6 H+ (R00859, EC 1.8.7.1). Catalysed by sulfite reductase (ferredoxin): sir (GlitD10_0583).

Reaction sequence 58 (genes listed for only part of it)
(1) Pyruvate <=> (R)-2-Methylmalate. Reaction R07399. No gene is listed for this step.
(2) (R)-2-Methylmalate <=> 2-Methylmaleate. (R)-2-Methylmalate <=> 2-Methylmaleate + H2O (R03896, EC 4.2.1.35). Catalysed by 3-isopropylmalate/(R)-2-methylmalate dehydratase large subunit: leuC; 3-isopropylmalate/(R)-2-methylmalate dehydratase small subunit: leuD.
(3) 2-Methylmaleate <=> D-erythro-3-Methylmalate. 2-Methylmaleate + H2O <=> D-erythro-3-Methylmalate (R03898, EC 4.2.1.35). Catalysed by 3-isopropylmalate/(R)-2-methylmalate dehydratase large subunit: leuC; 3-isopropylmalate/(R)-2-methylmalate dehydratase small subunit: leuD.
(4) D-erythro-3-Methylmalate <=> 2-Oxobutanoate. 2-Oxobutanoate + CO2 + NADH + H+ <=> D-erythro-3-Methylmalate + NAD+ (R00994, EC 1.1.1.85). Catalysed by 3-isopropylmalate dehydrogenase: leuB.

Reaction sequence 59 (genes listed for only part of it)
(1) Acetyl-CoA <=> Malonyl-CoA. ATP + Acetyl-CoA + HCO3- <=> ADP + Orthophosphate + Malonyl-CoA (R00742, EC 6.4.1.2). Catalysed by acetyl-CoA carboxylase, biotin carboxylase subunit: accC (GlitD10_2727); acetyl-CoA carboxylase carboxyl transferase subunit alpha: accA (GlitD10_1101); acetyl-CoA carboxylase carboxyl transferase subunit beta: accD (GlitD10_2792); acetyl-CoA carboxylase biotin carboxyl carrier protein: bccP (GlitD10_0116).
(2) Malonyl-CoA <=> Malonyl-[acyl-carrier protein]. Malonyl-CoA + Acyl-carrier protein <=> CoA + Malonyl-[acyl-carrier protein] (R01626, EC 2.3.1.39). Catalysed by [acyl-carrier-protein] S-malonyltransferase: fabD (GlitD10_2542).
(3) From the substrate of step 1: Acetyl-CoA <=> Acetyl-[acyl-carrier protein]. Reaction R01624. No gene is listed for this step.
(4) Acetyl-[acyl-carrier protein] + Malonyl-[acyl-carrier protein] <=> Acetoacetyl-[acp]. Reaction R04355 (fabF-1, fabF-2), as in step 1 of reaction sequence 1.

Reaction sequence 60 (genes listed for only part of it)
(1) D-Glucose 1-phosphate <=> CDP-glucose. CTP + D-Glucose 1-phosphate <=> Diphosphate + CDP-glucose (R00956, EC 2.7.7.33). Catalysed by glucose-1-phosphate cytidylyltransferase: rfbF (GlitD10_0859).
(2) CDP-glucose <=> CDP-4-dehydro-6-deoxy-D-glucose. CDP-glucose <=> CDP-4-dehydro-6-deoxy-D-glucose + H2O (R02426, EC 4.2.1.45). Catalysed by CDP-glucose 4,6-dehydratase: rfbG (GlitD10_0858).
(3) CDP-4-dehydro-6-deoxy-D-glucose <=> CDP-4-dehydro-3,6-dideoxy-D-glucose. Reaction R03391 or R03392. No gene is listed for this step.
(4) CDP-4-dehydro-3,6-dideoxy-D-glucose <=> CDP-3,6-dideoxy-D-glucose. Reaction R04265. No gene is listed for this step.
(5) CDP-3,6-dideoxy-D-glucose <=> CDP-3,6-dideoxy-D-mannose (R04266, EC 5.1.3.10). Catalysed by CDP-paratose 2-epimerase: rfbE (GlitD10_2962).

Reaction sequence 61
(1) Starch <=> D-Glucose 1-phosphate. Starch + Orthophosphate <=> Amylose + D-Glucose 1-phosphate (R02111, EC 2.4.1.1). Catalysed by glycogen phosphorylase: GlitD10_0244, GlitD10_1843, GlitD10_2873; 4-alpha-glucanotransferase: malQ (GlitD10_1253).
(2) D-Glucose 1-phosphate <=> D-Glucose 6-phosphate (R08639, EC 5.4.2.2). Catalysed by phosphoglucomutase: pgm.

Reaction sequence 62 (genes listed for only part of it)
(1) GMP <=> Guanosine. GMP + H2O <=> Guanosine + Orthophosphate (R01227, EC 3.1.3.5). Catalysed by 5'-nucleotidase: GlitD10_0051, GlitD10_2591; 5'/3'-nucleotidase: surE-1, surE-2.
(2) Guanosine <=> Guanine. Guanosine + Orthophosphate <=> Guanine + alpha-D-Ribose 1-phosphate (R02147, EC 2.4.2.1). Catalysed by purine-nucleoside/S-methyl-5'-thioadenosine phosphorylase / adenosine deaminase: GlitD10_0151.
(3) Guanine <=> Xanthine. Reaction R01676. No gene is listed for this step.
(4) Xanthine <=> Urate. Reaction R02103 or R02107. No gene is listed for this step.

Reaction sequence 63 (genes listed for only part of it)
(1) D-Glucose 1-phosphate <=> dTDP-glucose. Reaction R02328. No gene is listed for this step.
(2) dTDP-glucose <=> dTDP-4-oxo-6-deoxy-D-glucose. dTDP-glucose <=> dTDP-4-oxo-6-deoxy-D-glucose + H2O (R06513, EC 4.2.1.46). Catalysed by dTDP-glucose 4,6-dehydratase: rffG (GlitD10_0388).
(3) dTDP-4-oxo-6-deoxy-D-glucose <=> dTDP-4-dehydro-beta-L-rhamnose (R06514, EC 5.1.3.13). Catalysed by dTDP-4-dehydrorhamnose 3,5-epimerase: rfbC (GlitD10_0857).
(4) dTDP-4-dehydro-beta-L-rhamnose <=> dTDP-6-deoxy-beta-L-talose. Reaction R10190 or R02776. No gene is listed for this step.

Further reactions
* 3-Oxopropanoate <=> 3-Hydroxypropanoate. 3-Hydroxypropanoate + NADP+ <=> 3-Oxopropanoate + NADPH + H+ (R09289, EC 1.1.1.-). Catalysed by 3-hydroxy acid dehydrogenase / malonic semialdehyde reductase: GlitD10_0198.
* trans,trans-Farnesyl diphosphate <=> Presqualene diphosphate. 2 trans,trans-Farnesyl diphosphate <=> Diphosphate + Presqualene diphosphate (R00702, EC 2.5.1.21). Catalysed by farnesyl-diphosphate farnesyltransferase: GlitD10_2048.
* Presqualene diphosphate <=> Squalene. Presqualene diphosphate + NADPH + H+ <=> Diphosphate + Squalene + NADP+ (R02872, EC 2.5.1.21). Catalysed by farnesyl-diphosphate farnesyltransferase: GlitD10_2048.
* Phosphoenolpyruvate <=> Oxaloacetate. Orthophosphate + Oxaloacetate <=> H2O + Phosphoenolpyruvate + CO2 (R00345, EC 4.1.1.31). Catalysed by phosphoenolpyruvate carboxylase: ppc (GlitD10_0734).
* 5'-Methylthioadenosine <=> S-Methyl-5-thio-D-ribose 1-phosphate. 5'-Methylthioadenosine + Orthophosphate <=> Adenine + S-Methyl-5-thio-D-ribose 1-phosphate (R01402, EC 2.4.2.28). Catalysed by 5'-methylthioadenosine phosphorylase: mtaP (GlitD10_0232); purine-nucleoside/S-methyl-5'-thioadenosine phosphorylase / adenosine deaminase: GlitD10_0151.
* S-Methyl-5-thio-D-ribose 1-phosphate <=> S-Methyl-5-thio-D-ribulose 1-phosphate (R04420, EC 5.3.1.23). Catalysed by methylthioribose-1-phosphate isomerase: mtnA (GlitD10_2579).
* 2-Methyl-6-phytylquinol <=> 2,3-Dimethyl-5-phytylquinol. 2-Methyl-6-phytylquinol + S-Adenosyl-L-methionine <=> 2,3-Dimethyl-5-phytylquinol + S-Adenosyl-L-homocysteine (R07501, EC 2.1.1.295). Catalysed by MPBQ/MSBQ methyltransferase: GlitD10_1410.
* 6-Geranylgeranyl-2-methylbenzene-1,4-diol <=> 6-Geranylgeranyl-2,3-dimethylbenzene-1,4-diol. S-Adenosyl-L-methionine + 6-Geranylgeranyl-2-methylbenzene-1,4-diol <=> S-Adenosyl-L-homocysteine + 6-Geranylgeranyl-2,3-dimethylbenzene-1,4-diol (R10710, EC 2.1.1.295). Catalysed by MPBQ/MSBQ methyltransferase: GlitD10_1410.
* trans-Anhydromevalonate 5-phosphate <=> Isopentenyl phosphate. trans-Anhydromevalonate 5-phosphate <=> Isopentenyl phosphate + CO2 (R12895, EC 4.1.1.126). Catalysed by flavin prenyltransferase: ubiX.
* Dolichyl phosphate D-mannose + [Protein]-L-serine <=> (Man)1 (Ser/Thr)1. Dolichyl phosphate D-mannose + [Protein]-L-serine <=> Dolichyl phosphate + G13027 (R07620, EC 2.4.1.109). Catalysed by dolichyl-phosphate-mannose-protein mannosyltransferase: GlitD10_1285.
* 5-Oxopentanoate <=> Glutarate. 5-Oxopentanoate + NAD+ + H2O <=> Glutarate + NADH + H+ (R02401, EC 1.2.1.20). Catalysed by succinate-semialdehyde dehydrogenase / glutarate-semialdehyde dehydrogenase: gabD (GlitD10_0670).
* 2-Carboxy-1,4-naphthoquinone + Phytyl diphosphate <=> 2-Phytyl-1,4-naphthoquinone. Phytyl diphosphate + 2-Carboxy-1,4-naphthoquinone <=> 2-Phytyl-1,4-naphthoquinone + Diphosphate + CO2 (R12255, EC 2.5.1.130). Catalysed by 2-carboxy-1,4-naphthoquinone phytyltransferase: menA (GlitD10_2345).
* 2-Phytyl-1,4-naphthoquinone <=> Demethylphylloquinol. 2-Phytyl-1,4-naphthoquinone + NADPH + H+ <=> Demethylphylloquinol + NADP+ (R11061, EC 1.6.5.12). Catalysed by demethylphylloquinone reductase: ndh (GlitD10_0470).
* Demethylphylloquinol <=> Phylloquinol. Demethylphylloquinol + S-Adenosyl-L-methionine <=> Phylloquinol + S-Adenosyl-L-homocysteine (R04994, EC 2.1.1.329). Catalysed by demethylphylloquinol methyltransferase: ubiE (GlitD10_0356).
* UDP-N-acetyl-alpha-D-glucosamine <=> UDP-3-O-(3-hydroxytetradecanoyl)-N-acetylglucosamine. (3R)-3-Hydroxytetradecanoyl-[acyl-carrier protein] + UDP-N-acetyl-alpha-D-glucosamine <=> Acyl-carrier protein + UDP-3-O-(3-hydroxytetradecanoyl)-N-acetylglucosamine (R04567, EC 2.3.1.129). Catalysed by UDP-N-acetylglucosamine acyltransferase: lpxA (GlitD10_1162).
* UDP-3-O-(3-hydroxytetradecanoyl)-N-acetylglucosamine <=> UDP-3-O-(3-hydroxytetradecanoyl)-D-glucosamine. UDP-3-O-(3-hydroxytetradecanoyl)-N-acetylglucosamine + H2O <=> UDP-3-O-(3-hydroxytetradecanoyl)-D-glucosamine + Acetate (R04587, EC 3.5.1.108). Catalysed by UDP-3-O-[3-hydroxymyristoyl] N-acetylglucosamine deacetylase: lpxC (GlitD10_1472).
* UDP-3-O-(3-hydroxytetradecanoyl)-D-glucosamine <=> UDP-2,3-bis(3-hydroxytetradecanoyl)glucosamine. UDP-3-O-(3-hydroxytetradecanoyl)-D-glucosamine + (3R)-3-Hydroxytetradecanoyl-[acyl-carrier protein] <=> UDP-2,3-bis(3-hydroxytetradecanoyl)glucosamine + Acyl-carrier protein (R04550, EC 2.3.1.191). Catalysed by UDP-3-O-[3-hydroxymyristoyl] glucosamine N-acyltransferase: lpxD (GlitD10_1234).
* UDP-2,3-bis(3-hydroxytetradecanoyl)glucosamine + Lipid X <=> Lipid A disaccharide. UDP-2,3-bis(3-hydroxytetradecanoyl)glucosamine + Lipid X <=> UDP + Lipid A disaccharide (R04606, EC 2.4.1.182). Catalysed by lipid-A-disaccharide synthase: lpxB-1 (GlitD10_1163).
* D-Ribulose 1,5-bisphosphate <=> 2-Phosphoglycolate + 3-Phospho-D-glycerate. D-Ribulose 1,5-bisphosphate + Oxygen <=> 3-Phospho-D-glycerate + 2-Phosphoglycolate (R03140, EC 4.1.1.39). Catalysed by ribulose-bisphosphate carboxylase large chain: rbcL; ribulose-bisphosphate carboxylase small chain: rbcS.
* 2-Phosphoglycolate <=> Glycolate. 2-Phosphoglycolate + H2O <=> Glycolate + Orthophosphate (R01334, EC 3.1.3.18). Catalysed by phosphoglycolate phosphatase: gph (GlitD10_2788).
* Glycolate + Oxygen <=> Glyoxylate + Hydrogen peroxide (R00475, EC 1.1.3.15). Catalysed by glycolate dehydrogenase FAD-linked subunit: glcD (GlitD10_0312); glycolate dehydrogenase FAD-binding subunit: glcE (GlitD10_1334); glycolate dehydrogenase iron-sulfur subunit: glcF (GlitD10_1063).
* N-Succinyl-2-L-amino-6-oxoheptanedioate <=> N-Succinyl-LL-2,6-diaminoheptanedioate. N-Succinyl-LL-2,6-diaminoheptanedioate + 2-Oxoglutarate <=> N-Succinyl-2-L-amino-6-oxoheptanedioate + L-Glutamate (R04475, EC 2.6.1.17). Catalysed by acetylornithine/N-succinyldiaminopimelate aminotransferase: argD.
* L-Homocysteine <=> L-Methionine. 5-Methyltetrahydrofolate + L-Homocysteine <=> Tetrahydrofolate + L-Methionine (R00946, EC 2.1.1.13). Catalysed by 5-methyltetrahydrofolate--homocysteine methyltransferase: metH (GlitD10_0541).
* Coproporphyrin III <=> Fe-coproporphyrin III. Fe-coproporphyrin III + 2 H+ <=> Coproporphyrin III + Fe2+ (R11329, EC 4.99.1.9). Catalysed by protoporphyrin/coproporphyrin ferrochelatase: GlitD10_0864.
* Oxaloacetate + Propanoyl-CoA <=> 2-Methylcitrate. 2-Methylcitrate + CoA <=> Propanoyl-CoA + Oxaloacetate + H2O (R00931, EC 2.3.3.5). Catalysed by 2-methylcitrate synthase: gltA.
* (Z)-But-2-ene-1,2,3-tricarboxylate <=> (2S,3R)-3-Hydroxybutane-1,2,3-tricarboxylate. (2S,3R)-3-Hydroxybutane-1,2,3-tricarboxylate <=> (Z)-But-2-ene-1,2,3-tricarboxylate + H2O (R04425, EC 4.2.1.99). Catalysed by aconitate hydratase 2 / 2-methylisocitrate dehydratase: acnB.
* Oxaloacetate <=> L-Aspartate. L-Aspartate + 2-Oxoglutarate <=> Oxaloacetate + L-Glutamate (R00355, EC 2.6.1.1). Catalysed by aspartate aminotransferase: aspB.
* Anthraniloyl-CoA <=> 2-Methylquinolin-4-ol. Anthraniloyl-CoA + 2 Malonyl-CoA <=> 2-Methylquinolin-4-ol + 3 CO2 + 3 CoA (R12049, EC 2.3.1.-). Catalysed by acyl carrier protein: GlitD10_1561.
* Indoleglycerol phosphate <=> Indole. Indoleglycerol phosphate <=> Indole + D-Glyceraldehyde 3-phosphate (R02340, EC 4.2.1.20). Catalysed by tryptophan synthase alpha chain: trpA; tryptophan synthase beta chain: trpB.
* Acetate <=> Acetyl phosphate. ATP + Acetate <=> ADP + Acetyl phosphate (R00315, EC 2.7.2.1). Catalysed by acetate kinase: ackA (GlitD10_0261).
* Acetate <=> Acetyl-CoA. ATP + Acetate + CoA <=> AMP + Diphosphate + Acetyl-CoA (R00235, EC 6.2.1.1). Catalysed by acetyl-CoA synthetase: acs (GlitD10_0562).
* L-Gulonate <=> L-Gulono-1,4-lactone. L-Gulono-1,4-lactone + H2O <=> L-Gulonate (R02933, EC 3.1.1.17). Catalysed by gluconolactonase: GlitD10_1109.
* 5,10-Methylenetetrahydrofolate <=> 5-Methyltetrahydrofolate. 5-Methyltetrahydrofolate + NAD+ <=> 5,10-Methylenetetrahydrofolate + NADH + H+ (R07168, EC 1.5.1.54). Catalysed by methylenetetrahydrofolate reductase (NADH): metF (GlitD10_2646).
* 3-Amino-2-oxopropyl phosphate <=> Pyridoxine phosphate. 3-Amino-2-oxopropyl phosphate + 1-Deoxy-D-xylulose 5-phosphate <=> Pyridoxine phosphate + Orthophosphate + 2 H2O (R05838, EC 2.6.99.2). Catalysed by pyridoxine 5-phosphate synthase: pdxJ (GlitD10_1809).
* Pyridoxine phosphate <=> Pyridoxal phosphate. Pyridoxine phosphate + Oxygen <=> Hydrogen peroxide + Pyridoxal phosphate (R00278, EC 1.4.3.5). Catalysed by pyridoxamine 5'-phosphate oxidase: GlitD10_1035, GlitD10_1414.
* 2-Dehydro-3-deoxy-6-phospho-D-gluconate <=> D-Glyceraldehyde 3-phosphate + Pyruvate (R05605, EC 4.1.2.14). Catalysed by 2-dehydro-3-deoxyphosphogluconate aldolase / (4S)-4-hydroxy-2-oxoglutarate aldolase: eda (GlitD10_1214).
* Thiamin monophosphate <=> Thiamine. Thiamin monophosphate + H2O <=> Thiamine + Orthophosphate (R02135, EC 3.1.3.100). Catalysed by ribosome biogenesis GTPase / thiamine phosphate phosphatase: engC (GlitD10_0536).
* UDP-N-acetyl-alpha-D-glucosamine <=> UDP-2-acetamido-2,6-dideoxy-beta-L-arabino-hexos-4-ulose. UDP-N-acetyl-alpha-D-glucosamine <=> UDP-2-acetamido-2,6-dideoxy-beta-L-arabino-hexos-4-ulose + H2O (R09697, EC 4.2.1.115). Catalysed by UDP-N-acetylglucosamine 4,6-dehydratase: GlitD10_2570.
* 5-Amino-6-(1-D-ribitylamino)uracil <=> 5-Amino-5-(4-hydroxybenzyl)-6-(D-ribitylimino)-5,6-dihydrouracil. 5-Amino-6-(1-D-ribitylamino)uracil + L-Tyrosine + S-Adenosyl-L-methionine <=> 5-Amino-5-(4-hydroxybenzyl)-6-(D-ribitylimino)-5,6-dihydrouracil + Iminoglycine + L-Methionine + 5'-Deoxyadenosine (R12161, EC 2.5.1.147). Catalysed by 5-amino-6-(D-ribitylamino)uracil---L-tyrosine 4-hydroxyphenyl transferase: cofH (GlitD10_1239).
* 5-Amino-5-(4-hydroxybenzyl)-6-(D-ribitylimino)-5,6-dihydrouracil <=> 7,8-Didemethyl-8-hydroxy-5-deazariboflavin. 5-Amino-5-(4-hydroxybenzyl)-6-(D-ribitylimino)-5,6-dihydrouracil + S-Adenosyl-L-methionine <=> 7,8-Didemethyl-8-hydroxy-5-deazariboflavin + Ammonia + L-Methionine + 5'-Deoxyadenosine (R12162, EC 4.3.1.32). Catalysed by 7,8-didemethyl-8-hydroxy-5-deazariboflavin synthase: cofG (GlitD10_1967).
* 7,8-Diaminononanoate <=> Dethiobiotin. ATP + 7,8-Diaminononanoate + CO2 <=> ADP + Orthophosphate + Dethiobiotin (R03182, EC 6.3.3.3). Catalysed by dethiobiotin synthetase: bioD.
* Starch <=> Maltodextrin. Starch + n H2O <=> (n+1) Maltodextrin (R11261, EC 3.2.1.68). Catalysed by isoamylase: glgX (GlitD10_0224).
* 7,8-Dihydroneopterin 3'-triphosphate <=> 6-Pyruvoyltetrahydropterin. 7,8-Dihydroneopterin 3'-triphosphate <=> 6-Pyruvoyltetrahydropterin + Triphosphate (R04286, EC 4.2.3.12). Catalysed by 6-pyruvoyltetrahydropterin/6-carboxytetrahydropterin synthase: ptpS.
* dTMP <=> dTDP. ATP + dTMP <=> ADP + dTDP (R02094, EC 2.7.4.9). Catalysed by dTMP kinase: tmk (GlitD10_1245).
* dTDP <=> dTTP. ATP + dTDP <=> ADP + dTTP (R02093, EC 2.7.4.6). Catalysed by nucleoside-diphosphate kinase: ndk.
* (2R)-O-Phospho-3-sulfolactate <=> (2R)-3-Sulfolactate. (2R)-O-Phospho-3-sulfolactate + H2O <=> (2R)-3-Sulfolactate + Orthophosphate (R05789, EC 3.1.3.71). Catalysed by 2-phosphosulfolactate phosphatase: comB (GlitD10_0674).
* L-Tyrosine <=> 3-(4-Hydroxyphenyl)pyruvate. L-Tyrosine + 2-Oxoglutarate <=> 3-(4-Hydroxyphenyl)pyruvate + L-Glutamate (R00734, EC 2.6.1.1, 2.6.1.9). Catalysed by aspartate aminotransferase: aspB; histidinol-phosphate aminotransferase: hisC.
* L-Histidine <=> Hercynine. L-Histidine + 3 S-Adenosyl-L-methionine + H+ <=> Hercynine + 3 S-Adenosyl-L-homocysteine (R01169, EC 2.1.1.44). Catalysed by L-histidine Nalpha-methyltransferase: GlitD10_1124.
* Decaprenol phosphate + UDP-N-acetyl-D-glucosamine <=> GlcNAc-pyrophosphoryldecaprenol. UDP-N-acetyl-D-glucosamine + Decaprenol phosphate <=> UMP + GlcNAc-pyrophosphoryldecaprenol (R12075, EC 2.7.8.35). Catalysed by UDP-GlcNAc:undecaprenyl-phosphate/decaprenyl-phosphate GlcNAc-1-phosphate transferase: GlitD10_2916.
* 1D-myo-Inositol 3-phosphate <=> myo-Inositol. 1D-myo-Inositol 3-phosphate + H2O <=> myo-Inositol + Orthophosphate (R01187, EC 3.1.3.25). Catalysed by myo-inositol-1(or 4)-monophosphatase: suhB-1 (GlitD10_1127), suhB-2 (GlitD10_2364).
* L-Arginine <=> Agmatine. L-Arginine <=> Agmatine + CO2 (R00566, EC 4.1.1.19). Catalysed by arginine decarboxylase: speA (GlitD10_2325).
* UDP-alpha-D-galactose <=> UDP-glucose. UDP-glucose <=> UDP-alpha-D-galactose (R00291, EC 5.1.3.2). Catalysed by UDP-glucose 4-epimerase: GlitD10_0387, GlitD10_2854.
* 1-Acyl-sn-glycerol 3-phosphate <=> Phosphatidate. Phosphatidate + CoA <=> 1-Acyl-sn-glycerol 3-phosphate + Acyl-CoA (R02241, EC 2.3.1.51). Catalysed by 1-acyl-sn-glycerol-3-phosphate acyltransferase: plsC (GlitD10_0662).
* (S)-1-Pyrroline-5-carboxylate <=> L-Proline. L-Proline + NAD+ <=> (S)-1-Pyrroline-5-carboxylate + NADH + H+ (R01248, EC 1.5.1.2). Catalysed by pyrroline-5-carboxylate reductase: proC.
* 4-Amino-5-hydroxymethyl-2-methylpyrimidine diphosphate + 4-Methyl-5-(2-phosphooxyethyl)thiazole <=> Thiamin monophosphate. 4-Amino-5-hydroxymethyl-2-methylpyrimidine diphosphate + 4-Methyl-5-(2-phosphooxyethyl)thiazole <=> Diphosphate + Thiamin monophosphate (R03223, EC 2.5.1.3). Catalysed by thiamine-phosphate pyrophosphorylase: thiE.
* 1,6-Anhydro-N-acetyl-beta-muramate <=> N-Acetylmuramic acid 6-phosphate. ATP + 1,6-Anhydro-N-acetyl-beta-muramate + H2O <=> ADP + N-Acetylmuramic acid 6-phosphate (R12755, EC 2.7.1.170). Catalysed by anhydro-N-acetylmuramic acid kinase: anmK (GlitD10_2724).
* 3-Phospho-D-glycerate <=> 3-Phosphonooxypyruvate. 3-Phospho-D-glycerate + NAD+ <=> 3-Phosphonooxypyruvate + NADH + H+ (R01513, EC 1.1.1.95). Catalysed by D-3-phosphoglycerate dehydrogenase / 2-oxoglutarate reductase: GlitD10_1657.
* Succinate semialdehyde <=> Succinate. Succinate semialdehyde + NAD+ + H2O <=> Succinate + NADH + H+ (R00713, EC 1.2.1.16). Catalysed by succinate-semialdehyde dehydrogenase / glutarate-semialdehyde dehydrogenase: gabD.
* Succinate semialdehyde <=> Succinate. Succinate semialdehyde + NADP+ + H2O <=> Succinate + NADPH + H+ (R00714, EC 1.2.1.16, 1.2.1.79). Catalysed by succinate-semialdehyde dehydrogenase / glutarate-semialdehyde dehydrogenase: gabD.
* L-Arogenate <=> L-Tyrosine. L-Arogenate + NADP+ <=> L-Tyrosine + CO2 + NADPH + H+ (R00733, EC 1.3.1.78). Catalysed by arogenate dehydrogenase (NADP+): tyrAa (GlitD10_1195).
* Phosphatidate <=> CDP-diacylglycerol. CTP + Phosphatidate <=> Diphosphate + CDP-diacylglycerol (R01799, EC 2.7.7.41). Catalysed by phosphatidate cytidylyltransferase: GlitD10_1712.
* L-Arogenate <=> L-Phenylalanine. L-Arogenate <=> L-Phenylalanine + H2O + CO2 (R00691, EC 4.2.1.51). Catalysed by prephenate dehydratase: pheA2.
* UDP-glucose <=> UDP-6-sulfoquinovose. UDP-glucose + Sulfite <=> UDP-6-sulfoquinovose + H2O (R05775, EC 3.13.1.1). Catalysed by UDP-sulfoquinovose synthase: sqdb (GlitD10_0330).
* N-Acylsphingosine <=> Glucosylceramide. UDP-glucose + N-Acylsphingosine <=> UDP + Glucosylceramide (R01497, EC 2.4.1.80). Catalysed by ceramide glucosyltransferase: GlitD10_0157.
* gamma-L-Glutamyl-L-cysteine <=> Glutathione. ATP + gamma-L-Glutamyl-L-cysteine + Glycine <=> ADP + Orthophosphate + Glutathione (R00497, EC 6.3.2.3). Catalysed by glutathione synthase: gshB (GlitD10_1767).
* 2-Methyl-6-solanyl-1,4-benzoquinol <=> Plastoquinol-9. S-Adenosyl-L-methionine + 2-Methyl-6-solanyl-1,4-benzoquinol <=> S-Adenosyl-L-homocysteine + Plastoquinol-9 (R10709, EC 2.1.1.295). Catalysed by MPBQ/MSBQ methyltransferase: GlitD10_1410.
* UDP-N-acetyl-alpha-D-glucosamine <=> UDP-N-acetyl-D-mannosamine (R00420, EC 5.1.3.14). Catalysed by UDP-N-acetylglucosamine 2-epimerase (non-hydrolysing): wecB (GlitD10_2272).
* Hexadecanoic acid <=> Palmitoyl-CoA. ATP + Hexadecanoic acid + CoA <=> AMP + Palmitoyl-CoA + Diphosphate (R01280, EC 6.2.1.3). Catalysed by long-chain-fatty-acid---CoA ligase: fadD (GlitD10_1726).

This pathway is Metabolic pathways - Gloeomargarita lithophora.
KEGG pathway glt01100
